One subsystem of KBase model GCF_000067165.1, a genome-scale metabolic model of Sorangium cellulosum So ce56: 4 reactions and 4 genes.
The model file names no subsystems; reactions are grouped by the subsystem or pathway that their identifiers have in BiGG, VMH, KEGG or MetaCyc, so a group may be only a fragment of its pathway.

- D-fructose-1-phosphate ⇌ Glycerone-phosphate + D-Glyceraldehyde in the cytosol. D-Fructose 1-phosphate D-glyceraldehyde-3-phosphate-lyase (EC 4.1.2.13), encoded by SCE_RS09870.
- NAD + Sorbitol ⇌ NADH + H+ + D-Fructose in the cytosol. D-Glucitol:NAD+ 2-oxidoreductase (EC 1.1.1.124, 1.1.1.138, 1.1.1.14), encoded by SCE_RS47535.
- D-mannose-6-phosphate ⇌ D-Mannose1-phosphate in the cytosol. D-Mannose 6-phosphate 1,6-phosphomutase (EC 5.4.2.8), encoded by SCE_RS41255.
- GDP + D-Mannose1-phosphate ⇌ Phosphate + GDP-mannose in the cytosol. GDP:D-mannose-1-phosphate guanylyltransferase (EC 2.7.7.22), encoded by SCE_RS46385.

Subsystem: Fructose and mannose metabolism